AGORA2 Bacillus atrophaeus str Dugway: Zeatin biosynthesis
Organism: Bacillus atrophaeus str Dugway
3 reactions and 3 genes.

1. 2-Isopentenyl-diphosphate:ATP delta2-isopentenyltransferase
   ATP + Dimethylallyl diphosphate + H+ <=> Isopentenyladenosine-5-triphosphate + Diphosphate  (cytosol)
   Genes: WP_003328546.1 or BATR_RS00345

2. 2-Isopentenyl-diphosphate:ADP delta2-isopentenyltransferase
   ADP + Dimethylallyl diphosphate + H+ <=> Isopnetenyladenosine-5-diphosphate + Diphosphate  (cytosol)
   Genes: WP_003328546.1 or BATR_RS00345

3. Thiazole tautomerase (TenI)
   2-[(2R,5Z)-2-Carboxy-4-methylthiazol-5(2H)-ylidene]ethyl phosphate <=> 4-Methyl-5-[2-(phosphonooxy)ethyl]-1,3-thiazole-2-carboxylate  (cytosol)
   Genes: 882453.3.3358_3.peg

Genes: WP_003328546.1, BATR_RS00345, 882453.3.3358_3.peg